Unknown_SEED_model (yw595/SEED): Tyrosine metabolism
Organism: Escherichia coli KO11FL
10 reactions and 8 genes.
The model file names no subsystems; reactions are grouped by the subsystem or pathway that their identifiers have in BiGG, VMH, KEGG or MetaCyc, so a group may be only a fragment of its pathway.

reaction | equation | compartment | EC | gene rule | PMID
4-hydroxyphenylacetate,NADH:oxygen oxidoreductase (3-hydroxylating) | NADH + O2 + H+ + 4-Hydroxyphenylacetate ⇌ H2O + NAD + Homoprotocatechuate | cytosol | 1.14.13.3 | peg.2078 | -
3,4-Dihydroxyphenylacetate:oxygen 2,3-oxidoreductase (decyclizing) | O2 + Homoprotocatechuate ⇌ H+ + 5-Carboxymethyl-2-hydroxymuconic semialdehyde | cytosol | 1.13.11.15 | peg.2072 | -
5-carboxymethyl-2-hydroxymuconic-semialdehyde:NAD+ oxidoreductase | H2O + NAD + 5-Carboxymethyl-2-hydroxymuconic semialdehyde ⇌ NADH + 2 H+ + 5-Carboxymethyl-2-hydroxymuconate | cytosol | 1.2.1.45 | peg.2071 | -
5-Carboxymethyl-2-hydroxymuconate | 5-Carboxymethyl-2-hydroxymuconate ⇌ 5-Carboxy-2-oxohept-3-enedioate | cytosol | 5.3.3.10 | peg.2073 | -
5-Oxopent-3-ene-1,2,5-tricarboxylate carboxy-lyase | H+ + 5-Carboxy-2-oxohept-3-enedioate ⇌ CO2 + 2-Hydroxyhepta-2,4-dienedioate | cytosol | 4.1.1.68 | peg.2070 | -
rxn02885 | 2-Oxohept-3-enedioate ⇌ 2-Hydroxyhepta-2,4-dienedioate | cytosol | 5.3.3.- | peg.2070 | -
3-Hydroxyphenylacetate,NADH:oxygen oxidoreductase (3-hydroxylating) | NADH + O2 + H+ + 3-Hydroxyphenylacetate ⇌ H2O + NAD + Homoprotocatechuate | cytosol | 1.14.13.3 | peg.2078 | -
Tyramine:oxygen oxidoreductase(deaminating)(flavin-containing) | H2O + O2 + Tyramine ⇌ NH3 + H2O2 + 4-Hydroxyphenylacetaldehyde | cytosol | 1.4.3.4 | peg.959 | -
rxn02883 | H2O + 2-Oxohept-3-enedioate ⇌ 2,4-Dihydroxyhept-2-enedioate | cytosol | 4.2.1.- | peg.2074 | -
rxn01203 | Pyruvate + 4-Oxobutanoate ⇌ 2,4-Dihydroxyhept-2-enedioate | cytosol | 4.1.2.- | peg.2075 | -

Genes: peg.2078, peg.2070, peg.959, peg.2071, peg.2072, peg.2073, peg.2074, peg.2075